Glycerophospholipid metabolism in Clostridiales bacterium KLE1615
Subsystem of 1715004.0 (lanl/friendlyNets), a genome-scale metabolic model of Clostridiales bacterium KLE1615. It holds 5 reactions and 4 genes.
The model file names no subsystems; reactions are grouped by the subsystem or pathway that their identifiers have in BiGG, VMH, KEGG or MetaCyc, so a group may be only a fragment of its pathway.

reaction | equation | compartment | EC | gene rule | PMID
sn-Glycero-3-phosphocholine glycerophosphohydrolase | Glycerophosphocholine + H2O -> Choline + H+ + Glycerol-3-phosphate | cytosol | 3.1.4.2, 3.1.4.46 | WP_066561046.1 or WP_066556837.1 | -
sn-Glycerol-3-phosphate:NADP+ 2-oxidoreductase | NADP + Glycerol-3-phosphate <-> Glycerone-phosphate + NADPH + H+ | cytosol | 1.1.1.94 | WP_066564063.1 | -
sn-Glycerol-3-phosphate:NAD+ 2-oxidoreductase | NAD + Glycerol-3-phosphate <-> NADH + H+ + Glycerone-phosphate | cytosol | 1.1.1.8, 1.1.1.94 | WP_066564063.1 | -
CTP:sn-glycerol-3-phosphate cytidylyltransferase | CTP + Glycerol-3-phosphate -> CDPglycerol + PPi | cytosol | 2.7.7.39 | WP_066564619.1 | -
sn-Glycero-3-phosphoethanolamine glycerophosphohydrolase | H2O + Glycerophosphoethanolamine -> Aminoethanol + H+ + Glycerol-3-phosphate | cytosol | 3.1.4.2, 3.1.4.46 | WP_066561046.1 or WP_066556837.1 | -

Genes: WP_066564063.1, WP_066561046.1, WP_066556837.1, WP_066564619.1